Pathway: Carbon fixation pathways in prokaryotes - Streptococcus pyogenes HSC5 (serotype M14)
KEGG pathway spyh00720
Organism: Streptococcus pyogenes HSC5 (serotype M14) (Prokaryotes > Bacteria > Bacilli > Streptococcus)
Derived from the reference map by orthology, which does not show that the pathway is active here.
Only part of this genome's gene assignments is listed here.
Class: Metabolism > Energy metabolism

## Phosphate acetyltransferase-acetate kinase pathway, acetyl-CoA => acetate (module M00579, complete in this genome)
1. Acetyl-CoA <=> Acetyl phosphate. Acetyl-CoA + Orthophosphate <=> CoA + Acetyl phosphate (R00230, EC 2.3.1.8). Catalysed by phosphate acetyltransferase: eutD (L897_04260).
2. Acetyl phosphate <=> Acetate. ATP + Acetate <=> ADP + Acetyl phosphate (R00315, EC 2.7.2.1). Catalysed by acetate kinase: L897_00715.

## Further reactions
  Acetyl-CoA => Malonyl-CoA. ATP + Acetyl-CoA + HCO3- <=> ADP + Orthophosphate + Malonyl-CoA (R00742, EC 6.4.1.2). Catalysed by acetyl-CoA carboxylase, biotin carboxylase subunit: L897_07170; acetyl-CoA carboxylase carboxyl transferase subunit alpha: L897_07160; acetyl-CoA carboxylase carboxyl transferase subunit beta: L897_07165; acetyl-CoA carboxylase biotin carboxyl carrier protein: L897_07180.
  Phosphoenolpyruvate => Oxaloacetate. Orthophosphate + Oxaloacetate <=> H2O + Phosphoenolpyruvate + CO2 (R00345, EC 4.1.1.31). Catalysed by phosphoenolpyruvate carboxylase: L897_02725.
  Formate + Tetrahydrofolate => 10-Formyltetrahydrofolate. Tetrahydrofolate + Formate + ATP <=> ADP + Orthophosphate + 10-Formyltetrahydrofolate (R00943, EC 6.3.4.3). Catalysed by formate--tetrahydrofolate ligase: L897_04585.
  10-Formyltetrahydrofolate => 5,10-Methenyltetrahydrofolate. 5,10-Methenyltetrahydrofolate + H2O <=> 10-Formyltetrahydrofolate + H+ (R01655, EC 3.5.4.9). Catalysed by methylenetetrahydrofolate dehydrogenase (NADP+) / methenyltetrahydrofolate cyclohydrolase: L897_06160; methenyltetrahydrofolate cyclohydrolase: L897_08815.
  5,10-Methenyltetrahydrofolate => 5,10-Methylenetetrahydrofolate. 5,10-Methylenetetrahydrofolate + NADP+ <=> 5,10-Methenyltetrahydrofolate + NADPH (R01220, EC 1.5.1.5). Catalysed by methylenetetrahydrofolate dehydrogenase (NADP+) / methenyltetrahydrofolate cyclohydrolase: L897_06160.

## Modules complete in this genome
  Phosphate acetyltransferase-acetate kinase pathway, acetyl-CoA => acetate (M00579)
